Fructose and mannose metabolism in Cutibacterium acnes HL096PA1
Subsystem of 1134454.3 (emmamglass/PATHGENN), a genome-scale metabolic model of Cutibacterium acnes HL096PA1. It holds 14 reactions and 30 genes.
The model file names no subsystems; reactions are grouped by the subsystem or pathway that their identifiers have in BiGG, VMH, KEGG or MetaCyc, so a group may be only a fragment of its pathway.
The model names genes by KEGG entries, such as pac:PPA2324. These are probably homologs, not this organism's own genes.

reaction | equation | compartment | EC | gene rule | PMID
D-Allose-6-Phosphate Aldose-Ketose-Isomerase | D-Allose 6-phosphate <-> Allulose 6-phosphate | cytosol | 5.3.1.- | pac:PPA2324 or pak:HMPREF0675_4661 | -
Protein-N(pai)-phosphohistidine:sugar N(pai)-phosphotransferase | Sorbitol + Protein N-pros-phosphohistidine <-> D-mannitol-1-phosphate + Protein histidine | cytosol | 2.7.1.69 | pac:PPA1486 or pav:TIA2EST22_01785 or pac:PPA1485 or pac:PPA1484 | -
Protein-N(pai)-phosphohistidine:sugar N(pai)-phosphotransferase | D-Fructose + Protein N-pros-phosphohistidine <-> D-fructose-1-phosphate + Protein histidine | cytosol | 2.7.1.69 | pac:PPA2233 or pac:PPA0142 or pac:PPA2232 | -
D-Fructose 1-phosphate D-glyceraldehyde-3-phosphate-lyase | D-fructose-1-phosphate <-> Glycerone-phosphate + D-Glyceraldehyde | cytosol | 4.1.2.13 | pak:HMPREF0675_5089 or pac:PPA2011 | -
L-Fuculose-1-Phosphate Lactaldehyde-Lyase | L-Fuculose1-phosphate <-> L-Lactaldehyde + Glycerone-phosphate | cytosol | 4.1.2.17 | tpy:CQ11_03105 | -
ATP:D-glyceraldehyde 3-phosphotransferase | D-Glyceraldehyde + ATP <-> ADP + H+ + Glyceraldehyde3-phosphate | cytosol | 2.7.1.28 | pak:HMPREF0675_3688 | -
Protein-N(pai)-phosphohistidine:sugar N(pai)-phosphotransferase | D-Mannitol + Protein N-pros-phosphohistidine <-> 1-O-phosphonato-D-mannitol + Protein histidine | cytosol | 2.7.1.69 | pav:TIA2EST22_04575 or pak:HMPREF0675_3978 or dat:HRM2_08670 | -
beta-D-Fructan fructohydrolase | Levan + H2O <-> D-Fructose | cytosol | 3.2.1.80 | marf:CJ739_2575 | -
D-Glucitol:NAD+ 2-oxidoreductase | NAD + Sorbitol <-> NADH + H+ + D-Fructose | cytosol | 1.1.1.124, 1.1.1.138, 1.1.1.14 | pach:PAGK_1234 or pad:TIIST44_04755 or pac:PPA0621 | -
L-Fucose Aldose-Ketose-Isomerase | L-Fucose <-> L-Fuculose | cytosol | 5.3.1.25, 5.3.1.3 | aos:AXE84_00180 or pak:HMPREF0675_3675 | -
D-Mannose 6-phosphate 1,6-phosphomutase | D-Mannose1-phosphate <-> D-mannose-6-phosphate | cytosol | 5.4.2.8 | pak:HMPREF0675_4776 or acij:JS278_02585 | -
D-mannose-6-phosphate aldose-ketose-isomerase | D-mannose-6-phosphate <-> 6-O-phosphonato-beta-D-fructofuranose | cytosol | 5.3.1.8 | ace:Acel_0467 or pac:PPA0008 or pak:HMPREF0675_3489 | -
Diphosphate:Beta-D-Fructose-6-Phosphate 1-Phosphotransferase | PPi + 6-O-phosphonato-beta-D-fructofuranose <-> Phosphate + H+ + 1,6-di-O-phosphonato-beta-D-fructofuranose | cytosol | 2.7.1.90 | pak:HMPREF0675_3093 or pak:HMPREF0675_4153 | -
Mannose-1-Phosphate Guanylyltransferase | GTP + D-Mannose1-phosphate -> PPi + GDP-mannose | cytosol | 2.7.7.13 | pak:HMPREF0675_4747 | -

Genes: pac:PPA2324, pak:HMPREF0675_4661, ace:Acel_0467, pac:PPA0008, pak:HMPREF0675_3489, pac:PPA1486, pav:TIA2EST22_01785, pac:PPA1485, pac:PPA1484, marf:CJ739_2575, aos:AXE84_00180, pak:HMPREF0675_3675, pach:PAGK_1234, pad:TIIST44_04755, pac:PPA0621, tpy:CQ11_03105, pak:HMPREF0675_4776, acij:JS278_02585, pak:HMPREF0675_3688, pac:PPA2233, pac:PPA0142, pac:PPA2232, pak:HMPREF0675_5089, pac:PPA2011, pak:HMPREF0675_3093, pak:HMPREF0675_4153, pav:TIA2EST22_04575, pak:HMPREF0675_3978, dat:HRM2_08670, pak:HMPREF0675_4747